Pyruvate metabolism in Limosilactobacillus reuteri
Subsystem of Lreu_20_2 (Lactobacillus_reuteri_MM41A_GEM), a genome-scale metabolic model of Limosilactobacillus reuteri. It holds 5 reactions and 20 genes.
The model file names no subsystems; reactions are grouped by the subsystem or pathway that their identifiers have in BiGG, VMH, KEGG or MetaCyc, so a group may be only a fragment of its pathway.

- Acetate + ATP <=> Acetyl phosphate + ADP in the cytosol. Acetate kinase (EC 2.7.2.1, 2.7.2.15), encoded by (((LLMG_RS11480_missing or LRLP16767_RS00870) or (b1849_missing or LRLP16767_RS00870 or b3115_missing)) or (LRLP16767_RS00870 or lp_0210_missing or lp_0310_missing)) or (LRLP16767_RS00870 or LRLP16767_RS09040).
- Acetyl-CoA + Phosphate <=> Acetyl phosphate + CoA in the cytosol. Phosphotransacetylase (EC 2.3.1.8), encoded by LRLP16767_RS10015 or b2458_missing.
- Ethanol + NAD+ <=> Acetaldehyde + H+ + NADH in the cytosol. Alcohol dehydrogenase (ethanol) (EC 1.1.1.1, 1.1.1.71), encoded by (((LRLP16767_RS04185 or LRLP16767_RS08635) or (LRLP16767_RS08635 or LRLP16767_RS00335)) or (lp_2873_missing or LRLP16767_RS04185 or LRLP16767_RS08635)) or (LRLP16767_RS06135 or LRLP16767_RS04185 or LRLP16767_RS08635).
- Acetaldehyde + CoA + NAD+ <=> Acetyl-CoA + H+ + NADH in the cytosol. Acetaldehyde dehydrogenase (acetylating) (EC 1.2.1.10), encoded by (b0351_missing or LRLP16767_RS08635) or (LRLP16767_RS08635 or lp_0329_missing).
- D-Lactate + NAD+ <=> H+ + NADH + Pyruvate in the cytosol. D-lactate dehydrogenase (EC 1.1.1.28), encoded by LRLP16767_RS01365 or LRLP16767_RS03250 or LRLP16767_RS05190 or LRLP16767_RS06370.

Genes: b0351_missing, LRLP16767_RS08635, lp_0329_missing, LLMG_RS11480_missing, LRLP16767_RS00870, b1849_missing, b3115_missing, lp_0210_missing, lp_0310_missing, LRLP16767_RS09040, LRLP16767_RS04185, LRLP16767_RS00335, lp_2873_missing, LRLP16767_RS06135, LRLP16767_RS01365, LRLP16767_RS03250, LRLP16767_RS05190, LRLP16767_RS06370, LRLP16767_RS10015, b2458_missing